Exchange and demand reactions in Papillibacter cinnamivorans
Subsystem of 100176.0 (lanl/friendlyNets), a genome-scale metabolic model of Papillibacter cinnamivorans. It holds 67 reactions.

Boundary reactions, extracellular space, both ways: H+; Fumarate; Succinate; L-methionine R-oxide; Pb; Xylose; Glycine; PPi; L-Proline; Na+; Cd2+; Ca2+; Cu2+; L-Leucine; chromate; Cys-Gly; (R)-3-Hydroxybutanoate; NH3; Phosphate; L-Methionine; Citrate; Zn2+; D-Serine; Spermidine; L-Serine; D-Methionine; Gly-Cys; Putrescine; Riboflavin; D-Alanine; Fe2+; Acetoacetate; Butyrate; Phosphonate; Co2+; L-Methionine S-oxide; Hg2+; Mg; L-Isoleucine; BIOT; Uracil; L-Glutamine; L-Valine; K+; Ala-Ala; Cl-; H2O; fe3; O2; CO2.

Boundary reactions, cytosol, leaves the system: Biomass; glycogen(n-1); S-Adenosyl-4-methylthio-2-oxobutanoate.

Boundary reactions, extracellular space, enters the system: L-Lysine; NADP; Thiamin; Mn2+; Folate; AMP; Maltoheptaose; GSH; Ala-His; 8-Amino-7-oxononanoate; Heme; Deoxyinosine; 1,2-Diacyl-sn-glycerol dioctadecanoyl.

Boundary reactions, extracellular space, leaves the system: 7-8-Diaminononanoate.